One subsystem of AGORA2 Escherichia coli TW10246, a genome-scale metabolic model of Escherichia coli TW10246, version 2.01: 10 reactions and 15 genes.

1. glutamate racemase, EC 5.1.1.3
   D-Glutamate ⇌ L-glutamate  (cytosol)
   Genes: 1005517.3.5355.peg

2. 4-aminobutyrate transaminase, EC 2.6.1.19
   4-Aminobutanoate + 2-Oxoglutarate ⇌ L-glutamate + Succinic semialdehyde  (cytosol)
   Genes: ECTW10246_RS15415 or ECTW10246_RS07055

3. L-Alanine Transaminase, EC 2.6.1.2
   2-Oxoglutarate + L-alanine ⇌ L-glutamate + Pyruvate  (cytosol)
   Genes: 1005517.3.3452.peg

4. Glutamine Synthetase, EC 6.3.1.2
   ATP + L-glutamate + Ammonium → ADP + L-glutamine + H+ + phosphate  (cytosol)
   Genes: 1005517.3.5241_18.peg

5. glutaminase, EC 1.4.1.13, 1.4.7.1, 3.5.1.2, 3.5.1.38, 4.3.3.6, 6.3.4.2, 6.3.5.2, 6.3.5.4, 6.3.5.5
   L-glutamine + H2O → L-glutamate + Ammonium  (cytosol)
   Genes: 1005517.3.1028.peg or 1005517.3.2443.peg

6. Glutamate Decarboxylase, EC 4.1.1.15
   L-glutamate + H+ → 4-Aminobutanoate + CO2  (cytosol)
   Genes: ECTW10246_RS02650 or ECTW10246_RS13900

7. L-Glutamate:NADP+ oxidoreductase (transaminating), EC 1.4.1.13
   2 L-glutamate + NADP+ ⇌ 2-Oxoglutarate + L-glutamine + H+ + NADPH  (cytosol)
   Genes: ECTW10246_RS04245 and (ECTW10246_RS04240 or ECTW10246_RS01160)

8. glutamate synthase (NADH2), EC 1.4.1.13
   2-Oxoglutarate + L-glutamine + H+ + NADH → 2 L-glutamate + NAD+  (cytosol)
   Genes: 1005517.3.4540_1.peg or 1005517.3.4541_2.peg

9. 1-pyrroline-5-carboxylate dehydrogenase, EC 1.5.1.12
   1-Pyrroline-5-carboxylate + 2 H2O + NAD+ → L-glutamate + H+ + NADH  (cytosol)
   Genes: ECTW10246_RS17985

10. 1-pyrroline-5-carboxylate dehydrogenase, EC 1.5.1.12
   L-Glutamate 5-semialdehyde + H2O + NAD+ → L-glutamate + 2 H+ + NADH  (cytosol)
   Genes: ECTW10246_RS17985

Genes: ECTW10246_RS15415, ECTW10246_RS07055, 1005517.3.3452.peg, 1005517.3.5241_18.peg, ECTW10246_RS02650, ECTW10246_RS13900, 1005517.3.1028.peg, 1005517.3.2443.peg, ECTW10246_RS04245, ECTW10246_RS04240, ECTW10246_RS01160, 1005517.3.5355.peg, 1005517.3.4540_1.peg, 1005517.3.4541_2.peg, ECTW10246_RS17985

Subsystem: Glutamate metabolism